One subsystem of KBase model GCF_000007465.2, a genome-scale metabolic model of Streptococcus mutans UA159: 12 reactions and 15 genes.
The model file names no subsystems; reactions are grouped by the subsystem or pathway that their identifiers have in BiGG, VMH, KEGG or MetaCyc, so a group may be only a fragment of its pathway.

1. UDPglucose 4-epimerase, EC 5.1.3.2
   UDP-glucose ⇌ UDP-galactose  (cytosol)
   Genes: SMU_2065 and SMU_888

2. UTP:alpha-D-galactose-1-phosphate uridylyltransferase, EC 2.7.7.10
   UTP + D-Galactose 1-phosphate ⇌ PPi + UDP-galactose  (cytosol)
   Genes: SMU_887

3. a-galactosidase (stachyose), EC 3.2.1.22
   H2O + Stachyose → Galactose + Melitose  (cytosol)
   Genes: SMU_877

4. melibiose galactohydrolase, EC 3.2.1.22
   H2O + Melibiose ⇌ D-Glucose + Galactose  (cytosol)
   Genes: SMU_877

5. ATP:D-galactose 1-phosphotransferase, EC 2.7.1.6
   ATP + Galactose ⇌ ADP + H+ + D-Galactose 1-phosphate  (cytosol)
   Genes: SMU_886

6. Raffinose galactohydrolase, EC 3.2.1.22
   H2O + Melitose → Sucrose + Galactose  (cytosol)
   Genes: SMU_877

7. Raffinose fructohydrolase, EC 3.2.1.26
   H2O + Melitose → D-Fructose + Melibiose  (cytosol)
   Genes: SMU_78

8. Lactose 6-phosphate 6-phosphogalactohydrolase, EC 3.2.1.85
   H2O + Lactose-6-phosphate → beta-D-Glucose + 6-Phospho-D-galactose  (cytosol)
   Genes: SMU_1490

9. D-Galactose 6-phosphate ketol-isomerase, EC 5.3.1.26
   6-Phospho-D-galactose ⇌ D-Tagatose 6-phosphate  (cytosol)
   Genes: SMU_1496 or SMU_1495

10. ATP:D-tagatose-6-phosphate 1-phosphotransferase, EC 2.7.1.11, 2.7.1.144, 2.7.1.56
   ATP + D-Tagatose 6-phosphate ⇌ ADP + H+ + D-Tagatose 1,6-biphosphate  (cytosol)
   Genes: (SMU_113 and SMU_871 and SMU_1494) or SMU_1191

11. D-tagatose 1,6-bisphosphate D-glyceraldehyde-3-phosphate-lyase (glycerone-phosphate-forming), EC 4.1.2.40
   D-Tagatose 1,6-biphosphate ⇌ Glycerone-phosphate + Glyceraldehyde3-phosphate  (cytosol)
   Genes: SMU_1493 and SMU_116

12. rxn03838, EC 3.2.1.22
   H2O + Manninotriose → Galactose + Melibiose  (cytosol)
   Genes: SMU_877

Genes: SMU_113, SMU_871, SMU_1494, SMU_1191, SMU_2065, SMU_888, SMU_1493, SMU_116, SMU_1496, SMU_1495, SMU_877, SMU_887, SMU_78, SMU_1490, SMU_886

Subsystem: Galactose metabolism